One subsystem of Path2Models BMID000000142373, a genome-scale metabolic model of Zymomonas mobilis subsp. mobilis ATCC 29191: 9 reactions and 11 genes.
The model assigns no subsystems; reactions are grouped by the KEGG pathway of their KEGG reaction, so a group may be only a fragment of its pathway. Arrows are two-way because the pipeline did not curate directions.

reaction | equation | compartment | EC | gene rule | PMID
1-(5-phospho-D-ribosyl)-ATP:diphosphate phospho-alpha-D-ribosyl-transferase | ATP + 5-phosphoribosyl diphosphate <=> diphosphate(3-) + 1-(5-phospho-D-ribosyl)-ATP | intracellular | 2.4.2.17 | ZZ6_1431 or ZZ6_1549 | -
Phosphoribosyl-ATP pyrophosphohydrolase | H(+) + diphosphate(3-) + 1-(5-phosphoribosyl)-5'-AMP <=> 1-(5-phospho-D-ribosyl)-ATP + H2O | intracellular | 3.6.1.31 | ZZ6_1593 | -
5-Amino-2-oxopentanoate:2-oxoglutarate aminotransferase | 3-(imidazol-4-yl)-2-oxopropyl phosphate(2-) + L-glutamate <=> L-histidinol phosphate(1-) + 2-oxoglutarate | intracellular | 2.6.1.9 | ZZ6_0705 or ZZ6_0834 | -
D-erythro-1-(Imidazol-4-yl)glycerol 3-phosphate hydro-lyase | 3-(imidazol-4-yl)-2-oxopropyl phosphate(2-) + H2O <=> D-erythro-1-(imidazol-4-yl)glycerol 3-phosphate(2-) | intracellular | 4.2.1.19 | ZZ6_1589 | -
R04558 | H(+) + D-erythro-1-(imidazol-4-yl)glycerol 3-phosphate(2-) + 5-amino-1-(5-phospho-D-ribosyl)imidazole-4-carboxamide(2-) + L-glutamate <=> 5-[(5-phospho-1-deoxy-D-ribulos-1-ylimino)methylamino]-1-(5-phospho-D-ribosyl)imidazole-4-carboxamide + L-glutamine zwitterion | intracellular | 2.4.2.-, 4.1.3.- | ZZ6_1592 or ZZ6_1590 | -
N-(5'-Phospho-D-ribosylformimino)-5-amino-1- (5''-phospho-D-ribosyl)-4-imidazolecarboxamide ketol-isomerase | 1-(5-phospho-D-ribosyl)-5-[(5-phospho-D-ribosylamino)methylideneamino]imidazole-4-carboxamide(4-) <=> 5-[(5-phospho-1-deoxy-D-ribulos-1-ylimino)methylamino]-1-(5-phospho-D-ribosyl)imidazole-4-carboxamide | intracellular | 5.3.1.16 | ZZ6_1591 | -
1-(5-phospho-D-ribosyl)-AMP 1,6-hydrolase | 1-(5-phospho-D-ribosyl)-5-[(5-phospho-D-ribosylamino)methylideneamino]imidazole-4-carboxamide(4-) <=> 1-(5-phosphoribosyl)-5'-AMP + H2O | intracellular | 3.5.4.19 | ZZ6_0154 | -
L-histidinal:NAD+ oxidoreductase | H2O + L-histidinal + NAD(+) <=> 2 H(+) + NADH(2-) + L-histidine zwitterion | intracellular | 1.1.1.23 | ZZ6_1548 | -
L-Histidinol:NAD+ oxidoreductase | H(+) + NADH(2-) + L-histidinal <=> L-histidinol(1+) + NAD(+) | intracellular | 1.1.1.23 | ZZ6_1548 | -

Subsystem: Histidine metabolism